Vitamin D in Mus musculus
Subsystem of 1752-0509-4-140-s5 (pvilaca/metabolicmodels), a genome-scale metabolic model of Mus musculus. It holds 14 reactions and 3 genes.

- Cholesta-5,7-dien-3beta-ol <=> Previtamin D3 in the cytosol. Previtamin D3 formation, no gene assigned.
- Previtamin D3 <=> Lumisterol 3 in the cytosol. Lumisterol 3 formation, no gene assigned.
- Previtamin D3 <=> Tachysterol 3 in the cytosol. Tachysterol 3 formation, no gene assigned.
- Previtamin D3 <=> Calciol; (+)-Vitamin D3 in the cytosol. Vitamin D3 formation, no gene assigned.
- H+ + NADPH + O2 + Vitamin D2; ergocalciferol => 25-Hydroxyvitamin D2 + H2O + NADP+ in the mitochondrion. Vitamin D-25-hydroxylase (D2), encoded by Cyp27a1.
- 25-Hydroxyvitamin D2 + H+ + NADPH + O2 => 24R,25-Dihyoxyvitamin D2 + H2O + NADP+ in the mitochondrion. 24,25VITD2Hm, encoded by Cyp24a1.
- 24R,25-Dihyoxyvitamin D2 + H+ + NADPH + O2 => 1-alpha,24R,25-Trihydroxyvitamin D2 + H2O + NADP+ in the mitochondrion. 1a,24,25VITD2Hm, no gene assigned.
- 25-Hydroxyvitamin D2 + H+ + NADPH + O2 => 1-alpha,25-Dihydroxyvitamin D2 + H2O + NADP+ in the mitochondrion. 1-alpha-Vitamin D-25-hydroxylase (D2), encoded by Cyp27b1.
- 1-alpha,25-Dihydroxyvitamin D2 + H+ + NADPH + O2 => 1-alpha,24R,25-Trihydroxyvitamin D2 + H2O + NADP+ in the mitochondrion. 1a,25VITD2Hm, no gene assigned.
- H+ + NADPH + O2 + Calciol; (+)-Vitamin D3 => 25-Hydroxyvitamin D3 + H2O + NADP+ in the mitochondrion. Vitamin D-25-hydroxylase (D3) (EC 1.14.13.159), encoded by Cyp27a1.
- 25-Hydroxyvitamin D3 + H+ + NADPH + O2 => 24R,25-Dihydroxyvitamin D3 + H2O + NADP+ in the mitochondrion. 24,25VITD3Hm, encoded by Cyp24a1.
- 24R,25-Dihydroxyvitamin D3 + H+ + NADPH + O2 => 1-alpha,24R,25-Trihydroxyvitamin D3 + H2O + NADP+ in the mitochondrion. 1a,24,25VITD3Hm, no gene assigned.
- 25-Hydroxyvitamin D3 + H+ + NADPH + O2 => 1-alpha,25-Dihydroxyvitamin D3 + H2O + NADP+ in the mitochondrion. 1-alpha-Vitamin D-25-hydroxylase (D3), encoded by Cyp27b1.
- 1-alpha,25-Dihydroxyvitamin D3 + H+ + NADPH + O2 => 1-alpha,24R,25-Trihydroxyvitamin D3 + H2O + NADP+ in the mitochondrion. 1a,25VITD3Hm, no gene assigned.

Genes: Cyp24a1, Cyp27b1, Cyp27a1